De Novo Triacylglycerol Biosynthesis TG(i-21:0/13:0/i-24:0) (SMP0040794, PW041698)

Organism: Homo sapiens
Category: Metabolic

Summary
A triglyceride (TG, triacylglycerol, TAG, or triacylglyceride) is an ester derived from glycerol and three fatty acids. Triglycerides are the main constituents of body fat in humans and other animals, as well as vegetable fat. They are also present in the blood to enable the bidirectional transference of adipose fat and blood glucose from the liver, and are a major component of human skin oils. (Wikipedia) De novo biosynthesis of triglycerides is also known as the phosphatidic acid pathway, and it is mainly associated with the liver and adipose tissue. All membrane-localized enzymes are coloured dark green in the image. First, dihydroxyacetone phosphate (or glycerone phosphate) from glycolysis is used by the cytosolic enzyme glycerol-3-phosphate dehydrogenase [NAD(+)] to synthesize sn-glycerol 3-phosphate. Second, the mitochondrial outer membrane enzyme glycerol-3-phosphate acyltransferase esterifies an acyl-group to the sn-1 position of sn-glycerol 3-phosphate to form 1-acyl-sn-glycerol 3-phosphate (lysophosphatidic acid or LPA). The next three steps are localized to the endoplasmic reticulum membrane. The enzyme 1-acyl-sn-glycerol-3-phosphate acyltransferase converts LPA into phosphatidic acid (1,2-diacyl-sn-glycerol 3-phosphate) by esterifying an acyl-group to the sn-2 position of the glycerol backbone. Next, magnesium-dependent phosphatidate phosphatase catalyzes the conversion of phosphatidic acid into diacylglycerol. Last, the enzyme diacylglycerol O-acyltransferase synthesizes triacylglycerol from diacylglycerol and a fatty acyl-CoA.

Steps
1. NADH + Dihydroxyacetone phosphate + Hydrogen Ion => NAD + Glycerol 3-phosphate; catalysed by Glycerol-3-phosphate dehydrogenase [NAD(+)], cytoplasmic (GPD1)
2. Isoheneicosanoyl-CoA + Glycerol 3-phosphate => Coenzyme A + LPA(i-21:0/0:0); catalysed by Glycerol-3-phosphate acyltransferase 1, mitochondrial (GPAM)
3. LPA(i-21:0/0:0) + Tridecanoyl-CoA => Coenzyme A + PA(i-21:0/13:0); catalysed by 1-acyl-sn-glycerol-3-phosphate acyltransferase alpha (AGPAT1)
4. Water + PA(i-21:0/13:0) => DG(i-21:0/13:0/0:0) + Phosphate; catalysed by Phosphatidate phosphatase LPIN1 (LPIN1)
5. DG(i-21:0/13:0/0:0) + Isotetracosanoyl-CoA => Coenzyme A + TG(i-21:0/13:0/i-24:0); catalysed by Diacylglycerol O-acyltransferase 1 (DGAT1)

Linked pathways
Glycolysis via Dihydroxyacetone phosphate

Proteins
Glycerol-3-phosphate acyltransferase 1, mitochondrial (GPAM, Q9HCL2); Glycerol-3-phosphate dehydrogenase [NAD(+)], cytoplasmic (GPD1, P21695); 1-acyl-sn-glycerol-3-phosphate acyltransferase alpha (AGPAT1, Q99943); Diacylglycerol O-acyltransferase 1 (DGAT1, O75907); Phosphatidate phosphatase LPIN1 (LPIN1, Q14693)

Metabolites
Coenzyme A; DG(i-21:0/13:0/0:0); Dihydroxyacetone phosphate; Glycerol 3-phosphate; Hydrogen Ion; Isoheneicosanoyl-CoA; Isotetracosanoyl-CoA; LPA(i-21:0/0:0); NAD; NADH; PA(i-21:0/13:0); Phosphate; TG(i-21:0/13:0/i-24:0); Tridecanoyl-CoA; Water

References
PMID 18238778, PMID 21873652, PMID 16214399, PMID 8944226, PMID 24549054, PMID 7772607, PMID 14702039, PMID 17974005